Pathway: Toluene degradation - Vibrio vulnificus YJ016
KEGG pathway vvy00623
Organism: Vibrio vulnificus YJ016 (Prokaryotes > Bacteria > other Gammaproteobacteria > Vibrio)
The steps and any description are KEGG's general ones. This genome's genes are matched to them by orthology.
Class: Metabolism > Xenobiotics biodegradation and metabolism

## Reactions
* 3-Chloro-2-methyldienelactone => 3-Chloro-2-methylmaleylacetate. 3-Chloro-2-methyldienelactone + H2O <=> 3-Chloro-2-methylmaleylacetate (R09220, EC 3.1.1.45). Catalysed by carboxymethylenebutenolidase: VVA0953.
* 2-Chloro-5-methyl-cis-dienelactone => 2-Chloro-5-methylmaleylacetate. 2-Chloro-5-methyl-cis-dienelactone + H2O <=> 2-Chloro-5-methylmaleylacetate (R09222, EC 3.1.1.45). Catalysed by carboxymethylenebutenolidase: VVA0953.
